Cardiolipin Biosynthesis CL(10:0/i-19:0/21:0/25:0) (SMP0605713)

Organism: Rattus norvegicus
Category: Metabolite Pathway / Metabolic
Propagated by homology from SMP0182214

Summary
Cardiolipin (CL) is an important component of the inner mitochondrial membrane where it constitutes about 20% of the total lipid composition. It is essential for the optimal function of numerous enzymes that are involved in mitochondrial energy metabolism (Wikipedia). Cardiolipin biosynthesis occurs mainly in the mitochondria, but there also exists an alternative synthesis route for CDP-diacylglycerol that takes place in the endoplasmic reticulum. This second route may supplement this pathway. All membrane-localized enzymes are coloured dark green in the image. First, dihydroxyacetone phosphate (or glycerone phosphate) from glycolysis is used by the cytosolic enzyme glycerol-3-phosphate dehydrogenase [NAD(+)] to synthesize sn-glycerol 3-phosphate. Second, the mitochondrial outer membrane enzyme glycerol-3-phosphate acyltransferase esterifies an acyl-group to the sn-1 position of sn-glycerol 3-phosphate to form 1-acyl-sn-glycerol 3-phosphate (lysophosphatidic acid or LPA). Third, the enzyme 1-acyl-sn-glycerol-3-phosphate acyltransferase converts LPA into phosphatidic acid (PA or 1,2-diacyl-sn-glycerol 3-phosphate) by esterifying an acyl-group to the sn-2 position of the glycerol backbone. PA is then transferred to the inner mitochondrial membrane to continue cardiolipin synthesis. Fourth, magnesium-dependent phosphatidate cytidylyltransferase catalyzes the conversion of PA into CDP-diacylglycerol. Fifth, CDP-diacylglycerol--glycerol-3-phosphate 3-phosphatidyltransferase synthesizes phosphatidylglycerophosphate (PGP). Sixth, phosphatidylglycerophosphatase and protein-tyrosine phosphatase dephosphorylates PGP to form phosphatidylglycerol (PG). Last, cardiolipin synthase catalyzes the synthesis of cardiolipin by transferring a phosphatidyl group from a second CDP-diacylglycerol to PG. It requires a divalent metal cation cofactor.

References
PMID 15057822, PMID 22673903, PMID 15489334, PMID 15632090